iCN718 strain model 470.3355: Urea cycle and metabolism of amino groups
Organism: Acinetobacter baumannii strain 470.3355
20 reactions and 25 genes.

reaction | equation | compartment | EC | gene rule | PMID
Glutamate 5-kinase | ATP C10H12N5O13P3 + L-Glutamate -> ADP C10H12N5O10P2 + L-Glutamate 5-phosphate | cytosol | 2.7.2.11 | ABAYE0962 | -
Glutamate-5-semialdehyde dehydrogenase | L-Glutamate 5-phosphate + H+ + NADPH -> L-Glutamate 5-semialdehyde + NADP+ + Phosphate | cytosol | 1.2.1.41 | ABAYE3276 | -
L-glutamate 5-semialdehyde dehydratase (spontaneous) | L-Glutamate 5-semialdehyde <-> 1-Pyrroline-5-carboxylate + H2O + H+ | cytosol | - | - | -
Pyrroline-5-carboxylate reductase | 1-Pyrroline-5-carboxylate + 2 H+ + NADPH <-> NADP+ + L-Proline | cytosol | 1.5.1.2 | ABAYE2533 or ABAYE3151 | -
Pyrroline-5-carboxylate reductase(nadh) | 1-Pyrroline-5-carboxylate + 2 H+ + NADH -> NAD+ + L-Proline | cytosol | 1.5.1.2, 1.5.99.8 | ABAYE2533 or ABAYE3151 | -
N-acetylglutamate synthase | Acetyl-CoA + L-Glutamate -> N-Acetyl-L-glutamate + CoA + H+ | cytosol | 2.3.1.1 | ABAYE3105 or ABAYE3839 | -
Acetylglutamate kinase | N-Acetyl-L-glutamate + ATP C10H12N5O13P3 -> N-Acetyl-L-glutamyl 5-phosphate + ADP C10H12N5O10P2 | cytosol | 2.7.2.8 | ABAYE2927 | -
N-acetyl-g-glutamyl-phosphate reductase | N-Acetyl-L-glutamyl 5-phosphate + H+ + NADPH -> N-Acetyl-L-glutamate 5-semialdehyde + NADP+ + Phosphate | cytosol | 1.2.1.38 | ABAYE1653 | -
Acetylornithine transaminase | N-Acetyl-L-glutamate 5-semialdehyde + L-Glutamate -> N2-Acetyl-L-ornithine + 2-Oxoglutarate | cytosol | 2.6.1.11 | ABAYE1625 | -
Ornithine transacetylase | N2-Acetyl-L-ornithine + L-Glutamate <-> N-Acetyl-L-glutamate + Ornithine | cytosol | 2.3.1.35 | ABAYE3105 | -
Ornithine carbamoyltransferase | Carbamoyl phosphate + Ornithine -> L-Citrulline + H+ + Phosphate | cytosol | 2.1.3.3 | ABAYE1571 | -
Argininosuccinate synthase | L-Aspartate + ATP C10H12N5O13P3 + L-Citrulline <-> AMP C10H12N5O7P + N(omega)-(L-Arginino)succinate + H+ + Diphosphate | cytosol | 6.3.4.5 | ABAYE2641 | -
Argininosuccinate lyase | N(omega)-(L-Arginino)succinate <-> L-Arginine + Fumarate | cytosol | 4.3.2.1 | ABAYE3511 | -
N4 AcetylaminobutanalNAD oxidoreductase | H2O + N4 Acetylaminobutanal C6H11NO2 + NAD+ <-> 4 Acetamidobutanoate C6H10NO3 + 2 H+ + NADH | cytosol | 1.2.1.3 | ABAYE1028 or ABAYE1460 or ABAYE2333 or ABAYE2837 | -
4-Aminobutyraldehyde:NAD+ oxidoreductase | 4-Aminobutanal + H2O + NADP+ <-> 4-Aminobutanoate + 2 H+ + NADPH | cytosol | 1.2.1, 1.2.1.3 | ABAYE1028 or ABAYE1460 or ABAYE2333 or ABAYE2837 | -
Alpha-Aminobutyryl histidine hydrolase | 4-Aminobutanoate + L-Histidine <-> H2O + Homocarnosine | cytosol | 3.4.13.18, 3.4.13.20, 3.4.13.3 | ABAYE1209 | -
Methylthioadenosine nucleosidase | 5-Methylthioadenosine + H2O <-> 5-Methylthio-D-ribose + Adenine | cytosol | 3.2.2.16, 3.2.2.9 | ABAYE3028 or ABAYE3846 | -
GUANIDINOBUTANAMIDE-NH3-RXN | 4 Guanidinobutanamide C5H13N4O + H2O <-> 4 Guanidinobutanoate C5H11N3O2 + Ammonium | cytosol | 3.5.1.4 | ABAYE1700 or ABAYE2422 | -
Urease | H2O + 2 H+ + Urea CH4N2O <-> CO2 + 2 Ammonium | cytosol | 3.5.1.5 | ABAYE2776 and ABAYE2777 and ABAYE2778 | -
Allophanate hydrolase | Allophanate C2H3N2O3 + H2O + 3 H+ <-> 2 CO2 + 2 Ammonium | cytosol | 3.5.1.54 | ABAYE2439 | -

Genes: ABAYE0962, ABAYE3276, ABAYE2533, ABAYE3151, ABAYE3105, ABAYE3839, ABAYE2927, ABAYE1653, ABAYE1625, ABAYE1571, ABAYE2641, ABAYE3511, ABAYE1028, ABAYE1460, ABAYE2333, ABAYE2837, ABAYE3028, ABAYE3846, ABAYE1209, ABAYE1700, ABAYE2422, ABAYE2776, ABAYE2777, ABAYE2778, ABAYE2439